# Flagellar assembly - Xanthomonas citri pv. citri MN11
KEGG pathway xcr02040
Organism: Xanthomonas citri pv. citri MN11 (Prokaryotes > Bacteria > other Gammaproteobacteria > Xanthomonas)
Derived from the reference map by orthology, which does not show that the pathway is active here.
Class: Cellular Processes > Cell motility

## Genes
* J163_02100: flagellar hook-basal body complex protein FliE [K02408]
* J163_02099: flagellar basal-body M-ring protein/flagellar hook-basal body protein (fliF) [K02409]
* J163_02098: flagellar motor switch protein FliG [K02410]
* J163_02097: Flagellar biosynthesis/type III secretory pathway protein [K02411]
* J163_02096: ATPase FliI/YscN family [K02412; EC 7.4.2.8]
* J163_02095: flagellar export protein FliJ [K02413]
* J163_02094: Flagellar hook-length control protein [K02414]
* J163_02093: Flagellar basal body-associated protein [K02415]
* J163_02092: flagellar motor switch protein FliM [K02416]
* J163_02091: flagellar motor switch protein FliN [K02417]
* J163_02090: flagellar biosynthetic protein FliO [K02418]
* J163_02089: flagellar biosynthetic protein FliP [K02419]
* J163_02087: Flagellar biosynthesis pathway, component FliQ [K02420]
* J163_02086: flagellar biosynthetic protein FliR [K02421]
* J163_02081: flagellar biosynthesis protein FlhA [K02400]
* J163_02082: flagellar biosynthetic protein FlhB [K02401]
* J163_02133: flagella basal body P-ring formation protein FlgA [K02386]
* J163_02131: flagellar basal-body rod protein FlgB [K02387]
* J163_02130: flagellar basal-body rod protein FlgC [K02388]
* J163_02129: Flagellar hook capping protein [K02389]
* J163_02128: flagellar hook-basal body protein [K02390]
* J163_02127: flagellar basal-body rod protein FlgF [K02391]
* J163_02126: flagellar basal-body rod protein FlgG, Gram-negative bacteria [K02392]
* J163_02125: Flagellar basal body L-ring protein [K02393]
* J163_02124: Flagellar basal-body P-ring protein [K02394]
* J163_02123: flagellar rod assembly protein/muramidase FlgJ [K02395]
* J163_02122: flagellar hook-associated protein FlgK [K02396]
* J163_02121: flagellar hook-associated protein 3 [K02397]
* J163_02120: Flagellin [K02406]
* J163_02119: Flagellar capping protein [K02407]
* J163_02118: flagellar biosynthetic protein FliS [K02422]
* J163_03850: flagellar motor stator protein MotA [K02556]
* J163_02053: Flagellar motor component [K02556]
* J163_03851: Flagellar motor protein [K02557]
* J163_02052: Flagellar motor protein [K02557]
* J163_02134: anti-sigma-28 factor, FlgM family [K02398]
* J163_03938: RNA polymerase, sigma 70 subunit, RpoD [K03086]
* J163_02112: transcriptional regulator [K10941]
* J163_03132: RNA polymerase, sigma 54 subunit, RpoN/SigL [K03092]
* J163_02114: RNA polymerase, sigma 54 subunit, RpoN/SigL [K03092]
* J163_02078: RNA polymerase, sigma 28 subunit, SigD/FliA/WhiG [K02405]
